Bordetella_SEED_model (cristalzucsd/Achromobacter_xylosoxidans), a genome-scale metabolic model of Achromobacter: subsystems with one or two reactions
The model file names no subsystems; reactions are grouped by the subsystem or pathway that their identifiers have in BiGG, VMH, KEGG or MetaCyc, so a group may be only a fragment of its pathway.

- H2O + Isochorismate => Pyruvate + 2,3-Dihydroxy-2,3-dihydrobenzoate in the cytosol_0. Isochorismate pyruvate hydrolase (EC 3.3.2.1), encoded by fig or 222.273.peg.4050 or fig or 222.273.peg.629 or fig or 222.273.peg.1074. PROTEIN_ASSOCIATION:(fig|222.273.peg.4050 or fig|222.273.peg.629 or fig|222.273.peg.1074)
Subsystem: Biosynthesis of siderophore group nonribosomal peptides

- H+ + 6-Oxohexanoate <=> H2O + Cyclohexan-1,2-dione in the cytosol_0. cyclohexane 1 2 dione acylhydrolase decyclizing (EC 3.7.1.11), encoded by fig or 222.273.peg.5336. PROTEIN_ASSOCIATION:fig|222.273.peg.5336
- H2O + O2 + Cyclohexanamine <=> NH3 + H2O2 + Cyclohexanone in the cytosol_0. Cyclohexylamine oxygen oxidoreductase deaminating (EC 1.4.3.12), encoded by fig or 222.273.peg.288 or fig or 222.273.peg.289. PROTEIN_ASSOCIATION:(fig|222.273.peg.288 or fig|222.273.peg.289)
Subsystem: Caprolactam degradation

- H+ + H2O + Guanosine <=> NH3 + Xanthosine in the cytosol_0. Guanosine aminohydrolase (EC 3.5.4.15), encoded by fig or 222.273.peg.214. PROTEIN_ASSOCIATION:fig|222.273.peg.214
Subsystem: superpathway of purines degradation in plants

- Ubiquinone-8 + Glycerol-3-phosphate => Ubiquinol-8 + Glycerone-phosphate in the cytosol_0. sn glycerol 3 phosphate ubiquinone 8 oxidoreductase (EC 1.1.5.3, 1.1.99.5), encoded by fig or 222.273.peg.3334. PROTEIN_ASSOCIATION:fig|222.273.peg.3334
- Glycerol-3-phosphate + 2-Demethylmenaquinone 8 => Glycerone-phosphate + 2-Demethylmenaquinol 8 in the cytosol_0. anaerobic glycerol 3 phosphate dehydrogenase (EC 1.1.5.3, 1.1.99.5), encoded by fig or 222.273.peg.3334. PROTEIN_ASSOCIATION:fig|222.273.peg.3334
Subsystem: glycerol-3-phosphate to cytochrome bo oxidase electron transfer

- PPi + H2O => H+ + 2 Phosphate in the cytosol_0. diphosphate phosphohydrolase (EC 3.6.1.1), encoded by fig or 222.273.peg.1720. PROTEIN_ASSOCIATION:fig|222.273.peg.1720
Subsystem: (aminomethyl)phosphonate degradation

- cis-2-Chlorodienelactone <=> trans-2-Chlorodienelactone in the cytosol_0. cis 2 Chloro 4 carboxymethylenebut 2 en 1 4 olide cis trans isomerase (EC 5.2.1.10), encoded by fig or 222.273.peg.1621. PROTEIN_ASSOCIATION:fig|222.273.peg.1621
Subsystem: Chlorocyclohexane and chlorobenzene degradation

- Kievitone hydrate <=> H2O + Kievitone in the cytosol_0. Kievitone hydrate hydro lyase (EC 4.2.1.95), encoded by fig or 222.273.peg.4299. PROTEIN_ASSOCIATION:fig|222.273.peg.4299
Subsystem: kievitone detoxification

- H2O + 6-Oxo-2-hydroxycyclohexane-1-carboxyl-CoA <=> H+ + 3-Hydroxypimelyl-CoA in the cytosol_0. R05593 (EC 3.1.2.-, 3.7.1.21), encoded by fig or 222.273.peg.249 or fig or 222.273.peg.248. PROTEIN_ASSOCIATION:(fig|222.273.peg.249 or fig|222.273.peg.248)
Subsystem: anaerobic aromatic compound degradation (Thauera aromatica)

- Acetyl-CoA + Spermidine => H+ + CoA + N1-Acetylspermidine in the cytosol_0. SPERMACTRAN RXNc (EC 2.3.1.57), encoded by fig or 222.273.peg.2487. PROTEIN_ASSOCIATION:fig|222.273.peg.2487
Subsystem: spermine and spermidine degradation I

- H2O + NAD + beta-Alanopine <=> H+ + Pyruvate + NADH + beta-Alanine in the cytosol_0. N D 1 carboxyethyl beta alanine NAD plus oxidoreductase beta alanine forming (EC 1.5.1.26), encoded by fig or 222.273.peg.5369. PROTEIN_ASSOCIATION:fig|222.273.peg.5369
Subsystem: pyruvate fermentation to opines

- (3S)-Citryl-CoA <=> H+ + Acetyl-CoA + Oxaloacetate in the cytosol_0. 3S citryl CoA oxaloacetate lyase acetyl CoA forming (EC 4.1.3.34), encoded by fig or 222.273.peg.1033. PROTEIN_ASSOCIATION:fig|222.273.peg.1033
- Fumarate + FADH2 => H+ + FAD + Succinate in the cytosol_0. Succinate acceptor oxidoreductase (EC 1.3.99.1), encoded by fig or 222.273.peg.1482 or fig or 222.273.peg.1483 or (fig or 222.273.peg.1485 and fig or 222.273.peg.1484 and unknown gene). PROTEIN_ASSOCIATION:(fig|222.273.peg.1482 or fig|222.273.peg.1483 or (fig|222.273.peg.1485 and fig|222.273.peg.1484 and Unknown))
Subsystem: Carbon fixation pathways in prokaryotes

- L-Glutamate + L-3-Cyanoalanine <=> H2O + gamma-Glutamyl-beta-cyanoalanine in the cytosol_0. 5 Glutamyl peptide amino acid 5 glutamyltransferase (EC 2.3.2.2), encoded by fig or 222.273.peg.858 or fig or 222.273.peg.5353 or fig or 222.273.peg.4878 or fig or 222.273.peg.1310 or fig or 222.273.peg.860 or fig or 222.273.peg.5354 or fig or 222.273.peg.1012 or fig or 222.273.peg.2529 or fig or 222.273.peg.4546. PROTEIN_ASSOCIATION:(fig|222.273.peg.858 or fig|222.273.peg.5353 or fig|222.273.peg.4878 or fig|222.273.peg.1310 or fig|222.273.peg.860 or fig|222.273.peg.5354 or fig|222.273.peg.1012 or fig|222.273.peg.2529 or fig|222.273.peg.4546)
- (Z)-Phenylacetaldehyde oxime <=> H2O + Benzyl cyanide in the cytosol_0. Z phenylacetaldehyde oxime hydro lyase (EC 4.99.1.7), encoded by fig or 222.273.peg.786 or fig or 222.273.peg.4018. PROTEIN_ASSOCIATION:(fig|222.273.peg.786 or fig|222.273.peg.4018)
Subsystem: Cyanoamino acid metabolism

- Pyruvate + Ciliatine <=> L-Alanine + Phosphonoacetaldehyde in the cytosol_0. 2 Aminoethylphosphonate pyruvate aminotransferase (EC 2.6.1.37), encoded by fig or 222.273.peg.960. PROTEIN_ASSOCIATION:fig|222.273.peg.960
- H2O + Phosphonoacetaldehyde => H+ + Phosphate + Acetaldehyde in the cytosol_0. 2 Phosphonoacetaldehyde phosphonohydrolase (EC 3.11.1.1), encoded by fig or 222.273.peg.1661. PROTEIN_ASSOCIATION:fig|222.273.peg.1661
Subsystem: Phosphonate and phosphinate metabolism

- 2 Sucrose <=> D-Glucose + 1F-beta-D-Fructosylsucrose in the cytosol_0. sucrose sucrose 1 beta D fructosyltransferase (EC 2.4.1.99), encoded by fig or 222.273.peg.1376. PROTEIN_ASSOCIATION:fig|222.273.peg.1376
Subsystem: fructan biosynthesis

- ATP + Dephospho-CoA <=> Adenine + 2'-(5''-triphosphoribosyl)-3'-dephospho-CoA in the cytosol_0. ATP 3 dephospho CoA 5 triphosphoribosyltransferase (EC 2.4.2.52, 2.7.8.25), encoded by fig or 222.273.peg.4934. PROTEIN_ASSOCIATION:fig|222.273.peg.4934
Subsystem: citrate lyase activation

- Muconolactone <=> H+ + cis,cis-Muconate in the cytosol_0. 2 5 Dihydro 5 oxofuran 2 acetate lyase decyclizing (EC 5.5.1.1), encoded by fig or 222.273.peg.2817 or fig or 222.273.peg.1211. PROTEIN_ASSOCIATION:(fig|222.273.peg.2817 or fig|222.273.peg.1211)
- Muconolactone <=> 3-oxoadipate-enol-lactone in the cytosol_0. 5 oxo 2 5 dihydrofuran 2 acetate delta3 delat2 isomerase (EC 5.3.3.4), encoded by fig or 222.273.peg.5606. PROTEIN_ASSOCIATION:fig|222.273.peg.5606
Subsystem: catechol degradation to beta-ketoadipate

- Glyceraldehyde3-phosphate + L-Arginine <=> H+ + Phosphate + L-N2-(2-Carboxyethyl)arginine in the cytosol_0. R05465 (EC 2.5.1.66), encoded by fig or 222.273.peg.3749 or fig or 222.273.peg.222. PROTEIN_ASSOCIATION:(fig|222.273.peg.3749 or fig|222.273.peg.222)
Subsystem: Clavulanic acid biosynthesis

- NADP + 3-Hydroxybutanoyl-CoA <=> 2 H+ + NADPH + Acetoacetyl-CoA in the cytosol_0. S 3 Hydroxybutanoyl CoA NADP plus oxidoreductase (EC 1.1.1.157, 1.1.1.36), encoded by fig or 222.273.peg.4284 or fig or 222.273.peg.5600. PROTEIN_ASSOCIATION:(fig|222.273.peg.4284 or fig|222.273.peg.5600)
Subsystem: acetyl-CoA fermentation to butanoate II

- 2 GSH + 15(S)-HPETE <=> H2O + Oxidized glutathione + 15(S)-HETE in the cytosol_0. Glutathione 15 HPETE oxidoreductase (EC 1.11.1.9), encoded by fig or 222.273.peg.2704. PROTEIN_ASSOCIATION:fig|222.273.peg.2704
- 2 GSH + 5(S)-HPETE <=> H2O + Oxidized glutathione + 5-HETE in the cytosol_0. Glutathione 5 HPETE oxidoreductase (EC 1.11.1.9), encoded by fig or 222.273.peg.2704. PROTEIN_ASSOCIATION:fig|222.273.peg.2704
Subsystem: Arachidonic acid metabolism

- ATP + Lipoate <=> PPi + Lipoyl-AMP in the cytosol_0. ATP lipoate adenylyltransferase (EC 2.7.7.63), encoded by fig or 222.273.peg.2698 or fig or 222.273.peg.2699. PROTEIN_ASSOCIATION:(fig|222.273.peg.2698 or fig|222.273.peg.2699)
Subsystem: Lipoic acid metabolism

- Undecaprenylphosphate + UDP-galactose <=> UMP + alpha-D-Galactosyl-diphosphoundecaprenol in the cytosol_0. UDP galactose undecaprenyl phosphate galactose phosphotransferase (EC 2.7.8.6), encoded by fig or 222.273.peg.4347. PROTEIN_ASSOCIATION:fig|222.273.peg.4347
Subsystem: succinoglycan biosynthesis

- S-Adenosyl-L-methionine + 16-Methoxy-2,3-dihydro-3-hydroxytabersonine <=> H+ + S-Adenosyl-homocysteine + Deacetoxyvindoline in the cytosol_0. S Adenosyl L methionine 16 methoxy 2 3 dihydro 3 hydroxytabersonine N methyltransferase (EC 2.1.1.99), encoded by fig or 222.273.peg.299. PROTEIN_ASSOCIATION:fig|222.273.peg.299
Subsystem: Indole alkaloid biosynthesis

- Ornithine <=> D-Ornithine in the cytosol_0. ornithine racemase (EC 5.1.1.10, 5.1.1.12, 5.1.1.9), encoded by fig or 222.273.peg.4368 or fig or 222.273.peg.3516. PROTEIN_ASSOCIATION:(fig|222.273.peg.4368 or fig|222.273.peg.3516)
- L-Arginine <=> D-Arginine in the cytosol_0. arginine racemase (EC 5.1.1.9), encoded by fig or 222.273.peg.4368 or fig or 222.273.peg.3516. PROTEIN_ASSOCIATION:(fig|222.273.peg.4368 or fig|222.273.peg.3516)
Subsystem: D-Arginine and D-ornithine metabolism

- 2 H+ + 2 O2- => O2 + H2O2 in the cytosol_0. superoxide superoxide oxidoreductase (EC 1.15.1.1), encoded by fig or 222.273.peg.3981 or (fig or 222.273.peg.3505 or fig or 222.273.peg.3504) or fig or 222.273.peg.5388. PROTEIN_ASSOCIATION:(fig|222.273.peg.3981 or (fig|222.273.peg.3505 or fig|222.273.peg.3504) or fig|222.273.peg.5388)
Subsystem: superoxide radicals degradation

- H2O + GTP => H+ + Formate + 7,8-Dihydroneopterin 3'-triphosphate in the cytosol_0. GTP 7 8 8 9 dihydrolase (EC 3.5.4.16), encoded by fig or 222.273.peg.2741 or (fig or 222.273.peg.1671 or fig or 222.273.peg.1672). PROTEIN_ASSOCIATION:(fig|222.273.peg.2741 or (fig|222.273.peg.1671 or fig|222.273.peg.1672))
- Farnesylfarnesylgeraniol + 1-4-Dihydroxy-2-naphthoate => PPi + CO2 + 2-Demethylmenaquinol 8 in the cytosol_0. 1 4 dihydroxy 2 naphthoate octaprenyltransferase (EC 2.5.1.74), encoded by unknown gene. PROTEIN_ASSOCIATION:Unknown
Subsystem: superpathway of chorismate metabolism

- L-Malate + Ubiquinone-8 => Oxaloacetate + Ubiquinol-8 in the cytosol_0. FAD dependent malate dehydrogenase (EC 1.1.5.4, 1.1.99.16), encoded by fig or 222.273.peg.2997. PROTEIN_ASSOCIATION:fig|222.273.peg.2997
Subsystem: TCA cycle VII (acetate-producers)

- S-Adenosyl-L-methionine + Apigenin <=> H+ + S-Adenosyl-homocysteine + Acacetin in the cytosol_0. S Adenosyl L methionine 5 7 4 trihydroxyflavone 4 O methyltransferase (EC 2.1.1.75), encoded by fig or 222.273.peg.4677 or fig or 222.273.peg.3789. PROTEIN_ASSOCIATION:(fig|222.273.peg.4677 or fig|222.273.peg.3789)
Subsystem: Flavone and flavonol biosynthesis

- ACTN <=> (S)-Acetoin in the cytosol_0. Acetoin racemase (EC 5.1.2.4), encoded by fig or 222.273.peg.405. PROTEIN_ASSOCIATION:fig|222.273.peg.405
- ATP + CoA + Acetoacetate => PPi + H+ + AMP + Acetoacetyl-CoA in the cytosol_0. Acetoacetate CoA ligase AMP forming (EC 6.2.1.16), encoded by unknown gene and (fig or 222.273.peg.5795 or fig or 222.273.peg.4374 or fig or 222.273.peg.4816 or fig or 222.273.peg.984 or fig or 222.273.peg.2441 or fig or 222.273.peg.3851 or fig or 222.273.peg.4143 or fig or 222.273.peg.1053 or fig or 222.273.peg.912 or fig or 222.273.peg.4296 or fig or 222.273.peg.4651 or fig or 222.273.peg.2869 or fig or 222.273.peg.5635 or fig or 222.273.peg.4652 or fig or 222.273.peg.2425 or fig or 222.273.peg.3521). PROTEIN_ASSOCIATION:(Unknown and (fig|222.273.peg.5795 or fig|222.273.peg.4374 or fig|222.273.peg.4816 or fig|222.273.peg.984 or fig|222.273.peg.2441 or fig|222.273.peg.3851 or fig|222.273.peg.4143 or fig|222.273.peg.1053 or fig|222.273.peg.912 or fig|222.273.peg.4296 or fig|222.273.peg.4651 or fig|222.273.peg.2869 or fig|222.273.peg.5635 or fig|222.273.peg.4652 or fig|222.273.peg.2425 or fig|222.273.peg.3521))
Subsystem: Butanoate metabolism

- Isopentenyldiphosphate + Farnesyldiphosphate => PPi + H+ + trans,trans,cis-Geranylgeranyl diphosphate in the cytosol_0. Farnesyl diphosphate Isopentenyl diphosphate farnesyl cistransferase (EC 2.5.1.-), encoded by fig or 222.273.peg.2650. PROTEIN_ASSOCIATION:fig|222.273.peg.2650
Subsystem: rubber biosynthesis

- 3 H+ + ADP-L-glycero-D-manno-heptose + kdo2-lipid a => ADP + heptosyl-kdo2-lipidA in the cytosol_0. RXN0 5118c (EC 2.4.-.-), encoded by unknown gene. PROTEIN_ASSOCIATION:Unknown
- ADP-L-glycero-D-manno-heptose + heptosyl-kdo2-lipidA <=> ADP + heptosyl-heptosyl-kdo2-lipidA in the cytosol_0. RXN0 5061c (EC 2.-.-.-), encoded by fig or 222.273.peg.4566 or fig or 222.273.peg.1953 or fig or 222.273.peg.1952. PROTEIN_ASSOCIATION:(fig|222.273.peg.4566 or fig|222.273.peg.1953 or fig|222.273.peg.1952)
Subsystem: Lipid A-core biosynthesis (E. coli K-12)

- DMAPP + Leachianone G <=> PPi + H+ + Sophoraflavanone G in the cytosol_0. dimethylallyl diphosphate leachianone G 2 dimethylallyltransferase (EC 2.5.1.71), encoded by fig or 222.273.peg.1001. PROTEIN_ASSOCIATION:fig|222.273.peg.1001
Subsystem: sophoraflavanone G biosynthesis

- GSH + R-CN <=> H+ + HCN + R-S-Glutathione in the cytosol_0. nitrile glutathione R transferase (EC 1.14.13.50, 2.5.1.18, 2.7.1.59), encoded by fig or 222.273.peg.4019. PROTEIN_ASSOCIATION:fig|222.273.peg.4019
Subsystem: Fluorobenzoate degradation

- NADP + S-(Hydroxymethyl)glutathione <=> H+ + NADPH + S-Formylglutathione in the cytosol_0. S hydroxymethylglutathione NADP plus oxidoreductase (EC 1.1.1.284), encoded by fig or 222.273.peg.314. PROTEIN_ASSOCIATION:fig|222.273.peg.314
Subsystem: formaldehyde oxidation II (glutathione-dependent)

- NADP + L-Idonate <=> H+ + NADPH + 5-Dehydrogluconate in the cytosol_0. L idonate NADP oxidoreductase (EC 1.1.1.128, 1.1.1.264), encoded by fig or 222.273.peg.547 or fig or 222.273.peg.547. PROTEIN_ASSOCIATION:(fig|222.273.peg.547 or fig|222.273.peg.547)
- NAD + L-Idonate <=> H+ + NADH + 5-Dehydrogluconate in the cytosol_0. L Idonate NAD oxidoreductase (EC 1.1.1.264, 1.1.1.366), encoded by fig or 222.273.peg.547 or fig or 222.273.peg.547. PROTEIN_ASSOCIATION:(fig|222.273.peg.547 or fig|222.273.peg.547)
Subsystem: L-idonate degradation

- CTP + N-Methylethanolamine phosphate <=> PPi + CDP-N-methylethanolamine in the cytosol_0. CTP N methylethanolamine phosphate cytidylyltransferase (EC 2.7.7.57), encoded by fig or 222.273.peg.1336. PROTEIN_ASSOCIATION:fig|222.273.peg.1336
Subsystem: superpathway of phospholipid biosynthesis II (plants)

- ADP [cytosol_0] + Phosphate [cytosol_0] + 4 H+ [extracellular_0] <=> 3 H+ [cytosol_0] + ATP [cytosol_0] + H2O [cytosol_0]. F1 ATPase (EC 3.6.3.14, 7.1.2.2), encoded by fig or 222.273.peg.434 and fig or 222.273.peg.430 and unknown gene and fig or 222.273.peg.431 and unknown gene and fig or 222.273.peg.429 and (fig or 222.273.peg.432 or fig or 222.273.peg.433) and unknown genes. PROTEIN_ASSOCIATION:(fig|222.273.peg.434 and fig|222.273.peg.430 and Unknown and fig|222.273.peg.431 and Unknown and fig|222.273.peg.429 and (fig|222.273.peg.432 or fig|222.273.peg.433) and Unknown and Unknown)
Subsystem: ATP biosynthesis

- S-Adenosyl-L-methionine + UroporphyrinogenIII <=> H+ + S-Adenosyl-homocysteine + Precorrin 1 in the cytosol_0. S adenosyl L methionine uroporphyrinogen III C methyltransferase (EC 2.1.1.107), encoded by fig or 222.273.peg.4933. PROTEIN_ASSOCIATION:fig|222.273.peg.4933
- S-Adenosyl-L-methionine + Precorrin 1 <=> S-Adenosyl-homocysteine + Precorrin 2 in the cytosol_0. S adenosyl L methionine precorrin 1 C methyltransferase (EC 2.1.1.107), encoded by fig or 222.273.peg.4933. PROTEIN_ASSOCIATION:fig|222.273.peg.4933
Subsystem: adenosylcobalamin biosynthesis II (aerobic)

- H+ + NADH + Ubiquinone-8 => NAD + Ubiquinol-8 in the cytosol_0. dihydronicotinamide adenine dinucleotide coenzyme Q reductase (EC 1.6.5.2, 1.6.5.3, 1.6.5.9), encoded by fig or 222.273.peg.5290. PROTEIN_ASSOCIATION:fig|222.273.peg.5290
- Ubiquinone-8 + Succinate <=> Fumarate + Ubiquinol-8 in the cytosol_0. fumarate reductase complex ie FRD involved in anaerobic respiration repressed in aerobic respiration (EC 1.3.5.1, 1.3.99.1), encoded by fig or 222.273.peg.1484 or unknown genes and fig or 222.273.peg.1483 and fig or 222.273.peg.1482 and unknown genes or (fig or 222.273.peg.1484 and fig or 222.273.peg.1485). PROTEIN_ASSOCIATION:(fig|222.273.peg.1484 or (Unknown and Unknown and fig|222.273.peg.1483 and fig|222.273.peg.1482 and Unknown and Unknown) or (fig|222.273.peg.1484 and fig|222.273.peg.1485))
Subsystem: aerobic respiration I (cytochrome c)

- NAD + (Hydroxymethylphenyl)succinyl-CoA <=> H+ + NADH + Benzoylsuccinyl-CoA in the cytosol_0. 3S 3 Hydroxyacyl CoA NAD plus oxidoreductase (EC 1.1.1.35), encoded by fig or 222.273.peg.3516 or fig or 222.273.peg.467 or fig or 222.273.peg.2393 or fig or 222.273.peg.4706 or fig or 222.273.peg.3992 or fig or 222.273.peg.4368. PROTEIN_ASSOCIATION:(fig|222.273.peg.3516 or fig|222.273.peg.467 or fig|222.273.peg.2393 or fig|222.273.peg.4706 or fig|222.273.peg.3992 or fig|222.273.peg.4368)
Subsystem: Toluene degradation

- Isopenicillin N <=> Penicillin N in the cytosol_0. R04147 (EC 5.1.1.17), encoded by fig or 222.273.peg.4731. PROTEIN_ASSOCIATION:fig|222.273.peg.4731
Subsystem: Penicillin and cephalosporin biosynthesis

- Isopentenyldiphosphate + Geranylgeranyl diphosphate => PPi + H+ + pendp in the cytosol_0. geranylgeranyl diphosphate isopentenyl diphosphate transtransferase (EC 2.5.1.81), encoded by fig or 222.273.peg.5672. PROTEIN_ASSOCIATION:fig|222.273.peg.5672
Subsystem: ophiobolin F biosynthesis

- trdrd + 3-phosphoadenylylsulfate => H+ + trdox + Sulfite + Adenosine 3-5-bisphosphate in the cytosol_0. adenosine 3 5 bisphosphate sulfite oxidized thioredoxin oxidoreductase 3 phosphoadenosine 5 phosphosulfate forming (EC 1.8.4.8), encoded by fig or 222.273.peg.1590 and unknown gene. PROTEIN_ASSOCIATION:(fig|222.273.peg.1590 and Unknown)
- 3 H2O + 3 NADP + H2S <=> 3 H+ + 3 NADPH + Sulfite in the cytosol_0. hydrogen sulfide NADP plus oxidoreductase (EC 1.8.1.2, 1.8.2.2), encoded by unknown gene and fig or 222.273.peg.5631. PROTEIN_ASSOCIATION:(Unknown and fig|222.273.peg.5631)
Subsystem: Sulfur metabolism

- UDP-N-acetylglucosamine + Undecaprenylphosphate <=> UMP + Undecaprenyl diphospho N-acetyl-glucosamine in the cytosol_0. UDP N acetyl D glucosamine undecaprenyl phosphate N acetyl D glucosamine phosphotransferase (EC 2.7.8.33), encoded by fig or 222.273.peg.5926. PROTEIN_ASSOCIATION:fig|222.273.peg.5926
Subsystem: enterobacterial common antigen biosynthesis

- H+ + CoA + 2-Hydroxyglutarate <=> H2O + Propionyl-CoA + Glyoxalate in the cytosol_0. propanoyl CoA glyoxylate C propanoyltransferase thioester hydrolysing 2 carboxyethyl forming (EC 2.3.3.11), encoded by fig or 222.273.peg.2724. PROTEIN_ASSOCIATION:fig|222.273.peg.2724
- L-Citramalyl-CoA <=> H2O + Itaconyl-CoA in the cytosol_0. 3S citramalyl CoA hydro lyase itaconyl CoA forming (EC 4.2.1.56), encoded by fig or 222.273.peg.5493. PROTEIN_ASSOCIATION:fig|222.273.peg.5493
Subsystem: C5-Branched dibasic acid metabolism

- ATP + H2O + Selenide <=> 2 H+ + Phosphate + AMP + Selenophosphate in the cytosol_0. ATP selenide water phosphotransferase (EC 2.7.9.3), encoded by fig or 222.273.peg.385. PROTEIN_ASSOCIATION:fig|222.273.peg.385
Subsystem: Selenocompound metabolism

- CMP-N-acetylneuraminate + GM3 <=> H+ + CMP + GD3 in the cytosol_0. CMP N acetylneuraminate alpha N acetylneuraminyl 2 3 beta D galactoside alpha 2 8 N acetylneuraminyltransferase (EC 2.4.99.8), encoded by fig or 222.273.peg.1669. PROTEIN_ASSOCIATION:fig|222.273.peg.1669
Subsystem: Glycosphingolipid biosynthesis - ganglio series

- H+ + NADH + (2E)-Hexenoyl-CoA => NAD + Hexanoyl-CoA in the cytosol_0. trans 2 hexenoyl CoA reductase NAD plus (EC 1.3.1.44), encoded by fig or 222.273.peg.3316. PROTEIN_ASSOCIATION:fig|222.273.peg.3316
Subsystem: pyruvate fermentation to hexanol (engineered)

- ATP + DMAPP <=> PPi + H+ + Isopentenyl-ATP in the cytosol_0. 2 Isopentenyl diphosphate ATP delta2 isopentenyltransferase (EC 2.5.1.-, 2.5.1.112), encoded by fig or 222.273.peg.4768. PROTEIN_ASSOCIATION:fig|222.273.peg.4768
- ADP + DMAPP <=> PPi + H+ + Isopentenyl-ADP in the cytosol_0. 2 Isopentenyl diphosphate ADP delta2 isopentenyltransferase (EC 2.5.1.-, 2.5.1.112), encoded by fig or 222.273.peg.4768. PROTEIN_ASSOCIATION:fig|222.273.peg.4768
Subsystem: Zeatin biosynthesis

- ATP + CoA + ocdca => PPi + H+ + AMP + strcoa in the cytosol_0. acyl coenzyme A ligase (EC 6.2.1.3), encoded by fig or 222.273.peg.4143 or fig or 222.273.peg.1053 or fig or 222.273.peg.912 or fig or 222.273.peg.4296 or fig or 222.273.peg.4651 or fig or 222.273.peg.2869 or fig or 222.273.peg.5635 or fig or 222.273.peg.4652 or fig or 222.273.peg.2425 or fig or 222.273.peg.3521 or fig or 222.273.peg.5795 or fig or 222.273.peg.4374 or fig or 222.273.peg.4816 or fig or 222.273.peg.984 or fig or 222.273.peg.2441 or fig or 222.273.peg.3851. PROTEIN_ASSOCIATION:(fig|222.273.peg.4143 or fig|222.273.peg.1053 or fig|222.273.peg.912 or fig|222.273.peg.4296 or fig|222.273.peg.4651 or fig|222.273.peg.2869 or fig|222.273.peg.5635 or fig|222.273.peg.4652 or fig|222.273.peg.2425 or fig|222.273.peg.3521 or fig|222.273.peg.5795 or fig|222.273.peg.4374 or fig|222.273.peg.4816 or fig|222.273.peg.984 or fig|222.273.peg.2441 or fig|222.273.peg.3851)
- ATP + CoA + Myristic acid => PPi + H+ + AMP + Myristoyl-CoA in the cytosol_0. acyl coenzyme A ligase (EC 6.2.1.3), encoded by fig or 222.273.peg.4816 or fig or 222.273.peg.4374 or fig or 222.273.peg.5795 or fig or 222.273.peg.984 or fig or 222.273.peg.3851 or fig or 222.273.peg.2441 or fig or 222.273.peg.4296 or fig or 222.273.peg.912 or fig or 222.273.peg.1053 or fig or 222.273.peg.4143 or fig or 222.273.peg.2869 or fig or 222.273.peg.4651 or fig or 222.273.peg.4652 or fig or 222.273.peg.5635 or fig or 222.273.peg.3521 or fig or 222.273.peg.2425. PROTEIN_ASSOCIATION:(fig|222.273.peg.4816 or fig|222.273.peg.4374 or fig|222.273.peg.5795 or fig|222.273.peg.984 or fig|222.273.peg.3851 or fig|222.273.peg.2441 or fig|222.273.peg.4296 or fig|222.273.peg.912 or fig|222.273.peg.1053 or fig|222.273.peg.4143 or fig|222.273.peg.2869 or fig|222.273.peg.4651 or fig|222.273.peg.4652 or fig|222.273.peg.5635 or fig|222.273.peg.3521 or fig|222.273.peg.2425)
Subsystem: long-chain fatty acid activation

- H+ + NADPH + N2-Acetyl-L-aminoadipyl-delta-phosphate => Phosphate + NADP + N2-Acetyl-L-aminoadipate semialdehyde in the cytosol_0. RXN 5183c (EC 1.2.1.-), encoded by fig or 222.273.peg.2160. PROTEIN_ASSOCIATION:fig|222.273.peg.2160
Subsystem: L-lysine biosynthesis V

- FADH2 + Methacrylyl-CoA => H+ + FAD + Isobutyryl-CoA in the cytosol_0. isobutyryl CoA dehydrogenase (EC 1.3.8.-), encoded by fig or 222.273.peg.2677. PROTEIN_ASSOCIATION:fig|222.273.peg.2677
Subsystem: L-valine degradation I

- Farnesyldiphosphate <=> PPi + H+ + alpha-Farnesene in the cytosol_0. 2E 6E farnesyl diphosphate lyase 3E 6E alpha farnesene forming (EC 4.2.3.46), encoded by fig or 222.273.peg.2143. PROTEIN_ASSOCIATION:fig|222.273.peg.2143
Subsystem: Sesquiterpenoid and triterpenoid biosynthesis

- CoA + NAD + 2-Oxoglutarate <=> NADH + CO2 + Succinyl-CoA in the cytosol_0. 2 Oxoglutarate dehydrogenase complex (EC 1.2.1.M9, 1.2.4.2, 1.8.1.4), encoded by fig or 222.273.peg.1498 or fig or 222.273.peg.1500 or fig or 222.273.peg.1499. PROTEIN_ASSOCIATION:(fig|222.273.peg.1498 or fig|222.273.peg.1500 or fig|222.273.peg.1499)
Subsystem: superpathway of cytosolic glycolysis (plants), pyruvate dehydrogenase and TCA cycle

- PRPP + 5-FU <=> PPi + 5-Fluorouridine monophosphate in the cytosol_0. 5 fluorouridine monophosphate diphosphate phospho alpha D ribosyl transferase (EC 2.4.2.10), encoded by fig or 222.273.peg.2636 or fig or 222.273.peg.2635. PROTEIN_ASSOCIATION:(fig|222.273.peg.2636 or fig|222.273.peg.2635)
- H+ + H2O + 5'-Deoxy-5-fluorocytidine <=> NH3 + Doxifluridine in the cytosol_0. 5 deoxy 5 fluorocytidine aminohydrolase (EC 3.5.4.5), encoded by fig or 222.273.peg.2550. PROTEIN_ASSOCIATION:fig|222.273.peg.2550
Subsystem: Drug metabolism - other enzymes

- H2O + Acrylamide => NH3 + Acrylate in the cytosol_0. R05551 (EC 3.5.1.4), encoded by fig or 222.273.peg.4540 or fig or 222.273.peg.3413 or fig or 222.273.peg.5670. PROTEIN_ASSOCIATION:(fig|222.273.peg.4540 or fig|222.273.peg.3413 or fig|222.273.peg.5670)
Subsystem: Styrene degradation

- Carbamoylphosphate + Descarbamoylnovobiocin <=> Phosphate + Novobiocin in the cytosol_0. R06772 (EC 2.1.3.12), encoded by fig or 222.273.peg.4452. PROTEIN_ASSOCIATION:fig|222.273.peg.4452
Subsystem: Novobiocin biosynthesis

- dTDP-4-amino-4,6-dideoxy-D-glucose <=> NH3 + dTDP-3-oxo-4,6-dideoxy-D-glucose in the cytosol_0. dTDP 4 amino 4 6 dideoxy D glucose ammonia lyase dTDP 3 oxo 4 6 dideoxy D glucose forming (EC 4.3.1.-), encoded by fig or 222.273.peg.294 or fig or 222.273.peg.3948 or fig or 222.273.peg.3016. PROTEIN_ASSOCIATION:(fig|222.273.peg.294 or fig|222.273.peg.3948 or fig|222.273.peg.3016)
Subsystem: Polyketide sugar unit biosynthesis

- Mercaptopyruvate + HCN <=> H+ + Pyruvate + Thiocyanate in the cytosol_0. 3 mercaptopyruvate cyanide sulfurtransferase (EC 2.8.1.2), encoded by fig or 222.273.peg.4958. PROTEIN_ASSOCIATION:fig|222.273.peg.4958
Subsystem: L-cysteine degradation III

- H2O + Geranyldiphosphate <=> PPi + H+ + Linalool in the cytosol_0. geranyl diphosphate diphosphate lyase 3R linalool forming (EC 4.2.3.26), encoded by fig or 222.273.peg.3859. PROTEIN_ASSOCIATION:fig|222.273.peg.3859
Subsystem: Monoterpenoid biosynthesis

- ATP + CoA + Propionate <=> PPi + H+ + AMP + Propionyl-CoA in the cytosol_0. Propanoate CoA ligase AMP forming (EC 6.2.1.1, 6.2.1.17), encoded by fig or 222.273.peg.1431. PROTEIN_ASSOCIATION:fig|222.273.peg.1431
Subsystem: beta-alanine biosynthesis II

- Pyruvate + L-Aspartate4-semialdehyde => H+ + 2 H2O + Dihydrodipicolinate in the cytosol_0. L Aspartate 4 semialdehyde hydro lyase adding pyruvate and cyclizing (EC 4.2.1.52), encoded by unknown gene. PROTEIN_ASSOCIATION:Unknown
Subsystem: L-lysine biosynthesis I

- H+ + NADPH + 2-Aceto-2-hydroxybutanoate => NADP + 2,3-Dihydroxy-3-methylvalerate in the cytosol_0. ketol acid reductoisomerase 2 Acetolactate (EC 1.1.1.86), encoded by unknown gene. PROTEIN_ASSOCIATION:Unknown
Subsystem: superpathway of branched chain amino acid biosynthesis

- D-Ribulose5-phosphate => D-Arabinose5-phosphate in the cytosol_0. D arabinose 5 phosphate aldose ketose isomerase (EC 5.3.1.13), encoded by unknown gene. PROTEIN_ASSOCIATION:Unknown
Subsystem: superpathway of (Kdo)2-lipid A biosynthesis